allOutput (diCenzo-GC/Rhizobium_review_article): Cysteine and methionine metabolism
Organism: an organism or community that the file does not name
8 reactions and 9 genes.
The model file names no subsystems; reactions are grouped by the subsystem or pathway that their identifiers have in BiGG, VMH, KEGG or MetaCyc, so a group may be only a fragment of its pathway.

reaction | equation | compartment | EC | gene rule | PMID
rxn00423: serine O-acetyltransferase | Acetyl-CoA + L-Serine -> CoA + O-Acetyl-L-serine | cytosol | 2.3.1.30 | smc02113 | -
rxn00649: Cysteine synthase | H2S + O-Acetyl-L-serine -> Acetate + H+ + L-Cysteine | cytosol | 2.5.1.47, 2.5.1.65 | smc00421 or smc01174 | -
rxn01304: Homoserine O-succinyltransferase | Succinyl-CoA + L-Homoserine -> CoA + O-Succinyl-L-homoserine | cytosol | 2.3.1.46 | smc03797 | -
rxn05957: O-succinylhomoserine sulfhydrylase | H2S + O-Succinyl-L-homoserine -> Succinate + H+ + Homocysteine | cytosol | 2.5.1.-, 2.5.1.48 | smc02217 | -
rxn00693: B12-dependent methionine synthase | Homocysteine + 5-Methyltetrahydrofolate <-> L-Methionine + Tetrahydrofolate | cytosol | 2.1.1.13 | smc03112 | -
rxn00455: N-Formyl-L-methionine amidohydrolase | H2O + N-Formyl-L-methionine <-> Formate + L-Methionine | cytosol | 3.5.1.31 | smc01101 | -
rxn00126: S-adenosylmethionine synthetase | H2O + ATP + L-Methionine -> Phosphate + PPi + S-Adenosyl-L-methionine | cytosol | 2.5.1.6 | smc01109 | -
rxn00141: S-adenosyl-homocysteine hydrolase | H2O + S-Adenosyl-homocysteine <-> Homocysteine + Adenosine | cytosol | 3.3.1.1 | smc02755 | -